# Phosphotransferase system (PTS) - Chlamydia trachomatis F/SW4
KEGG pathway cfs02060
Organism: Chlamydia trachomatis F/SW4 (Prokaryotes > Bacteria > Chlamydiota > Chlamydia)
The steps and any description are KEGG's general ones. This genome's genes are matched to them by orthology.
Class: Environmental Information Processing > Membrane transport

[Interactions and regulation (reference wiring, genes placed by orthology)]
  Key: -> activation, -| inhibition, => induced expression, =| repressed expression, --- binding, -+- dissociation, ..> indirect effect, -/- lost interaction, ... state change.
  ptsI -> ptsH (phosphorylation)
  Nitrogen is linked to ptsN_2/FSW4_2921 [ptsN] (relation type not given)

[Genes]
  ptsI (FSW4_3401): phosphoenolpyruvate-protein phosphotransferase [K08483; EC 2.7.3.9]
  ptsH (FSW4_3411): phosphocarrier protein HPr [K02784]
  FSW4_2921: PTS-family membrane transport protein IIA component [K02806; EC 2.7.1.-]
  ptsN_2 (FSW4_2931): PTS-family membrane transport protein IIA component [K02806; EC 2.7.1.-]
